Lipopolysaccharide biosynthesis in Salmonella enterica subsp enterica serovar Paratyphi A str GXS2268
Subsystem of AGORA2 Salmonella enterica subsp enterica serovar Paratyphi A str GXS2268, a genome-scale metabolic model of Salmonella enterica subsp enterica serovar Paratyphi A str GXS2268, version 2.01. It holds 30 reactions and 23 genes.

1. 3-deoxy-D-manno-octulosonic-acid 8-phosphate synthease, reversible (KDOPSr), EC 2.5.1.55
   D-Arabinose 5-phosphate + H2O + Phosphoenolpyruvate <=> 3-Deoxy-D-manno-octulosonate 8-phosphate + phosphate  (cytosol)
   Genes: GXSPA_RS11805

2. 3-deoxy-manno-octulosonate-8-phosphatase (KDOPP), EC 3.1.3.45
   H2O + 3-Deoxy-D-manno-octulosonate 8-phosphate => 3-Deoxy-D-manno-2-octulosonate + phosphate  (cytosol)
   Genes: GXSPA_RS21230

3. 3-deoxy-manno-octulosonate cytidylyltransferase (KDOCT2), EC 2.7.7.38
   CTP + 3-Deoxy-D-manno-2-octulosonate => CMP-3-deoxy-D-manno-octulosonate + Diphosphate  (cytosol)
   Genes: GXSPA_RS14955

4. 3-deoxy-D-manno-octulosonic acid transferase (CDOSKT), EC 2.4.99.13
   CMP-3-deoxy-D-manno-octulosonate + KDO-lipid IV(A) <=> CMP + H+ + KDO(2)-lipid IV(A)  (cytosol)

5. Endotoxin Synthesis (lauroyl transferase) (EDTXS1), EC 2.3.1.-
   Dodecanoyl-ACP (n-C12:0ACP) + KDO(2)-lipid IV(A) => acyl carrier protein + KDO(2)-lipid IV(A) with laurate  (cytosol)
   Genes: GXSPA_RS08960 or GXSPA_RS11250 or GXSPA_RS14440

6. Endotoxin Synthesis (myristoyl transferase) (EDTXS2), EC 2.3.1.-
   KDO(2)-lipid IV(A) with laurate + Myristoyl-ACP (n-C14:0ACP) => acyl carrier protein + KDO(2)-lipid (A)  (cytosol)

7. heptosyltransferase I (LPS core synthesis) (HEPT1), EC 2.4.1.-
   ADP-L-glycero-D-manno-heptose + KDO(2)-lipid (A) => ADP + H+ + heptosyl-kdo2-lipidA  (cytosol)
   Genes: GXSPA_RS22920

8. heptosyltransferase II (LPS core synthesis) (HEPT2), EC 2.4.1.-
   ADP-L-glycero-D-manno-heptose + heptosyl-kdo2-lipidA => ADP + H+ + heptosyl-heptosyl-kdo2-lipidA  (cytosol)
   Genes: GXSPA_RS22915

9. LPS heptose kinase I (LPS core synthesis) (HEPK1), EC 2.7.1.166
   ATP + heptosyl-heptosyl-kdo2-lipidA => ADP + H+ + phospho-heptosyl-heptosyl-kdo2-lipidA  (cytosol)
   Genes: GXSPA_RS22965

10. heptosyltransferase III (LPS core synthesis) (HEPT3), EC 2.4.1.-
   ADP-L-glycero-D-manno-heptose + phospho-heptosyl-heptosyl-kdo2-lipidA => ADP + H+ + heptosyl-phospho-heptosyl-heptosyl-kdo2-lipidA  (cytosol)
   Genes: GXSPA_RS22975

11. LPS heptose kinase II (LPS core synthesis) (HEPK2), EC 2.7.1.167
   ATP + heptosyl-phospho-heptosyl-heptosyl-kdo2-lipidA => ADP + H+ + phospho-heptosyl-phospho-heptosyl-heptosyl-kdo2-lipidA  (cytosol)
   Genes: GXSPA_RS22940

12. 3-deoxy-D-manno-octulosonic acid transferase III (LPS core biosynthesis) (MOAT3C), EC 2.4.99.12
   CMP-3-deoxy-D-manno-octulosonate + phospho-heptosyl-phospho-heptosyl-heptosyl-kdo2-lipidA => CMP + H+ + kdo-phospho-heptosyl-phospho-heptosyl-heptosyl-kdo2-lipidA  (cytosol)
   Genes: GXSPA_RS22935

13. rhamnosyltransferase I (LPS core biosynthesis) (RHAT1), EC 2.4.1.-
   dTDP-L-rhamnose + kdo-phospho-heptosyl-phospho-heptosyl-heptosyl-kdo2-lipidA => dTDP + H+ + inner core oligosaccharide lipid A (E coli)  (cytosol)

14. glucosyltransferase I (LPS core synthesis) (GLCTR1), EC 2.4.1.-
   inner core oligosaccharide lipid A (E coli) + UDPglucose => glucosyl-inner core oligosaccharide lipid A + H+ + UDP  (cytosol)
   Genes: GXSPA_RS22970

15. galactosyltransferase I (LPS core synthesis) (GALT1), EC 2.4.1.-
   glucosyl-inner core oligosaccharide lipid A + UDPglucose => galactosyl-glucosyl-inner core oligosaccharide lipid A + H+ + UDP  (cytosol)
   Genes: GXSPA_RS22955

16. glucosyltransferase II (LPS core synthesis) (GLCTR2), EC 2.4.1.-
   galactosyl-glucosyl-inner core oligosaccharide lipid A + UDPglucose => glucosyl-galactosyl-glucosyl-inner core oligosaccharide lipid A + H+ + UDP  (cytosol)

17. glucosyltransferase III (LPS core synthesis) (GLCTR3), EC 2.4.1.-
   glucosyl-galactosyl-glucosyl-inner core oligosaccharide lipid A + UDPglucose => glucosyl-glucosyl-galactosyl-glucosyl-inner core oligosaccharide lipid A + H+ + UDP  (cytosol)

18. heptosyltransferase IV (LPS core synthesis) (HEPT4), EC 2.4.1.56
   ADP-L-glycero-D-manno-heptose + glucosyl-glucosyl-galactosyl-glucosyl-inner core oligosaccharide lipid A => ADP + core oligosaccharide lipid A + H+  (cytosol)
   Genes: GXSPA_RS22930

19. 3-deoxy-D-manno-octulosonic acid transferase (MOAT), EC 2.4.99.12
   CMP-3-deoxy-D-manno-octulosonate + 2,3,23-Tetrakis(beta-hydroxymyristoyl)-D-glucosaminyl-1,6-beta-D-glucosamine 1,4-bisphosphate => CMP + H+ + KDO-lipid IV(A)  (cytosol)

20. sedoheptulose 7-phosphate isomerase (reversible) (S7PIr), EC 5.3.1.-
   Sedoheptulose 7-phosphate <=> D-Glycero-D-manno-heptose 7-phosphate  (cytosol)

21. D-glycero-D-manno-heptose 7-phosphate kinase (GMHEPK), EC 2.7.1.167, 2.7.7.70
   ATP + D-Glycero-D-manno-heptose 7-phosphate => ADP + D-Glycero-D-manno-heptose 1,7-bisphosphate + H+  (cytosol)

22. D-glycero-D-manno-heptose 1,7-bisphosphate phosphatase (GMHEPPA), EC 3.1.3.82, 3.1.3.83
   D-Glycero-D-manno-heptose 1,7-bisphosphate + H2O => D-Glycero-D-manno-heptose 1-phosphate + phosphate  (cytosol)
   Genes: GXSPA_RS08065

23. D-glycero-D-manno-hepose 1-phosphate adenyltransferase (GMHEPAT), EC 2.7.1.167, 2.7.7.70
   ATP + D-Glycero-D-manno-heptose 1-phosphate + H+ => ADP-D-glycero-D-manno-heptose + Diphosphate  (cytosol)

24. ADP-D-glycero-D-manno-heptose epimerase (AGMHE), EC 5.1.3.20
   ADP-D-glycero-D-manno-heptose => ADP-L-glycero-D-manno-heptose  (cytosol)
   Genes: GXSPA_RS22910

25. dTDP-4-dehydrorhamnose reductase, reversible (TDPDRRr), EC 1.1.1.133
   dTDP-4-dehydro-6-deoxy-L-mannose(2-) + H+ + NADPH <=> dTDP-L-rhamnose + NADP+  (cytosol)
   Genes: GXSPA_RS10340

26. UDP-3-O-acetylglucosamine deacetylase (UHGADA), EC 3.5.1.108
   H2O + UDP-3-O-(3-hydroxytetradecanoyl)-N-acetylglucosamine => Acetate + UDP-3-O-(3-hydroxytetradecanoyl)-D-glucosamine  (cytosol)
   Genes: GXSPA_RS07510

27. UDP-3-O-(3-hydroxymyristoyl)glucosamine acyltransferase (U23GAAT), EC 2.3.1.191
   (R)-3-Hydroxytetradecanoyl-[acyl-carrier protein] + UDP-3-O-(3-hydroxytetradecanoyl)-D-glucosamine => acyl carrier protein + H+ + UDP-2,3-bis(3-hydroxytetradecanoyl)glucosamine  (cytosol)
   Genes: GXSPA_RS07955

28. Lipid A disaccaride synthase (LPADSS), EC 2.4.1.182
   2,3-Bis(3-hydroxytetradecanoyl)-beta-D-glucosaminyl 1-phosphate + UDP-2,3-bis(3-hydroxytetradecanoyl)glucosamine => H+ + Lipid A Disaccharide + UDP  (cytosol)
   Genes: GXSPA_RS07970

29. Tetraacyldisaccharide 4kinase (TDSK), EC 2.7.1.130
   ATP + Lipid A Disaccharide => ADP + H+ + 2,3,23-Tetrakis(beta-hydroxymyristoyl)-D-glucosaminyl-1,6-beta-D-glucosamine 1,4-bisphosphate  (cytosol)
   Genes: GXSPA_RS14970

30. UDP-sugar hydrolase (USHD), EC 3.6.1.45
   H2O + UDP-2,3-bis(3-hydroxytetradecanoyl)glucosamine => 2 H+ + 2,3-Bis(3-hydroxytetradecanoyl)-beta-D-glucosaminyl 1-phosphate + UMP  (cytosol)
   Genes: GXSPA_RS16630

Genes: GXSPA_RS22910, GXSPA_RS08960, GXSPA_RS11250, GXSPA_RS14440, GXSPA_RS22955, GXSPA_RS22970, GXSPA_RS08065, GXSPA_RS22965, GXSPA_RS22940, GXSPA_RS22920, GXSPA_RS22915, GXSPA_RS22975, GXSPA_RS22930, GXSPA_RS14955, GXSPA_RS21230, GXSPA_RS11805, GXSPA_RS07970, GXSPA_RS22935, GXSPA_RS10340, GXSPA_RS14970, GXSPA_RS07955, GXSPA_RS07510, GXSPA_RS16630